Lysine biosynthesis - Methylosinus sp. 3S-1
KEGG pathway myss00300
Organism: Methylosinus sp. 3S-1 (Prokaryotes > Bacteria > Alphaproteobacteria > Methylosinus)
Derived from the reference map by orthology, which does not show that the pathway is active here.
Only part of this genome's gene assignments is listed here.
Class: Metabolism > Amino acid metabolism

## Lysine biosynthesis, succinyl-DAP pathway, aspartate => lysine (module M00016, complete in this genome)
(1) L-Aspartate => 4-Phospho-L-aspartate. Reaction R00480.
(2) 4-Phospho-L-aspartate => L-Aspartate 4-semialdehyde. Reaction R02291.
(3) L-Aspartate 4-semialdehyde => (2S,4S)-4-Hydroxy-2,3,4,5-tetrahydrodipicolinate. Reaction R10147.
(4) (2S,4S)-4-Hydroxy-2,3,4,5-tetrahydrodipicolinate => 2,3,4,5-Tetrahydrodipicolinate. 2,3,4,5-Tetrahydrodipicolinate + NAD+ + H2O <=> (2S,4S)-4-Hydroxy-2,3,4,5-tetrahydrodipicolinate + NADH + H+ (R04198, EC 1.17.1.8). Catalysed by 4-hydroxy-tetrahydrodipicolinate reductase: dapB (Ms3S1_41880). Alternatively: 2,3,4,5-Tetrahydrodipicolinate + NADP+ + H2O <=> (2S,4S)-4-Hydroxy-2,3,4,5-tetrahydrodipicolinate + NADPH + H+ (R04199, EC 1.17.1.8). Catalysed by 4-hydroxy-tetrahydrodipicolinate reductase: dapB.
(5) 2,3,4,5-Tetrahydrodipicolinate => N-Succinyl-2-L-amino-6-oxoheptanedioate. Succinyl-CoA + 2,3,4,5-Tetrahydrodipicolinate + H2O <=> CoA + N-Succinyl-2-L-amino-6-oxoheptanedioate (R04365, EC 2.3.1.117). Catalysed by 2,3,4,5-tetrahydropyridine-2,6-dicarboxylate N-succinyltransferase: dapD (Ms3S1_32620).
(6) N-Succinyl-2-L-amino-6-oxoheptanedioate <=> N-Succinyl-LL-2,6-diaminoheptanedioate. Reaction R04475.
(7) N-Succinyl-LL-2,6-diaminoheptanedioate => LL-2,6-Diaminoheptanedioate. N-Succinyl-LL-2,6-diaminoheptanedioate + H2O <=> Succinate + LL-2,6-Diaminoheptanedioate (R02734, EC 3.5.1.18). Catalysed by succinyl-diaminopimelate desuccinylase: dapE (Ms3S1_18840).
(8) LL-2,6-Diaminoheptanedioate <=> meso-2,6-Diaminoheptanedioate (R02735, EC 5.1.1.7). Catalysed by diaminopimelate epimerase: dapF (Ms3S1_00450).
(9) meso-2,6-Diaminoheptanedioate => L-Lysine. Reaction R00451.

## Modules complete in this genome
* Lysine biosynthesis, succinyl-DAP pathway, aspartate => lysine (M00016)
